93061.132 (emmamglass/PATHGENN): Chlorocyclohexane and chlorobenzene degradation
Organism: Staphylococcus aureus subsp. aureus NCTC 8325
3 reactions and 6 genes.
The model file names no subsystems; reactions are grouped by the subsystem or pathway that their identifiers have in BiGG, VMH, KEGG or MetaCyc, so a group may be only a fragment of its pathway.
The model names genes by KEGG entries, such as mpz:Marpi_2116. These are probably homologs, not this organism's own genes.

- Chloroacetic acid + H2O ⇌ Cl- + Glycolate + H+ in the cytosol. Chloroacetic acid halidohydrolase (EC 3.8.1.2, 3.8.1.3), encoded by mpz:Marpi_2116 or lfu:HR49_09695 or pya:PYCH_18700.
- 2,6-Dichlorohydroquinone + H2O + O2 ⇌ 2-Chloromaleylacetate + 2 H+ + Cl- in the cytosol. 26DICHDIOX-RXN (EC 1.13.11.-), encoded by sjp:SJA_C2-04850.
- 4-Chlorocatechol + O2 → 5-Chloro-2-hydroxymuconic semialdehyde + H+ in the cytosol. rxn03706 (EC 1.13.11.2), encoded by sac:SACOL2533 or sac:SACOL1207.